anaerobic energy metabolism (invertebrates, cytosol) in an organism or community that the file does not name
Subsystem of output_pathwaytools_LF82 (PaulineGHG/aucomana), a genome-scale metabolic model of an organism or community that the file does not name. It holds 4 reactions and 6 genes.

- L-alanine <-> D-alanine in the cytosol. lanine racemase, catabolic, encoded by (LF82_0434) or (LF82_0074).
- L-aspartate + 2-oxoglutarate <-> oxaloacetate + L-glutamate in the cytosol. Aspartate aminotransferase, encoded by LF82_0174.
- (S)-malate + NAD+ <-> oxaloacetate + NADH + H+ in the cytosol. Malate dehydrogenase, encoded by LF82_1284.
- H+ + phosphoenolpyruvate + ADP -> pyruvate + ATP in the cytosol. Pyruvate kinase II, encoded by (LF82_1789) or (LF82_1790).

Genes: LF82_0434, LF82_0074, LF82_0174, LF82_1284, LF82_1789, LF82_1790